JX_bin_27_pep (JianfengLiu1/Biohydrogen_GEMs_iMeta): Pentose phosphate pathway
Organism: an organism or community that the file does not name
10 reactions and 8 genes.
The model file names no subsystems; reactions are grouped by the subsystem or pathway that their identifiers have in BiGG, VMH, KEGG or MetaCyc, so a group may be only a fragment of its pathway.

1. 6-phosphogluconate dehydratase (EDD), EC 4.2.1.12
   6-Phospho-D-gluconate → 2-Dehydro-3-deoxy-D-gluconate 6-phosphate + H2O  (cytosol)
   Genes: JX_bin_27_GM001584
   Rhea 17277, 17278; KEGG R02036; MetaNetX MNXR97898

2. 2-dehydro-3-deoxy-phosphogluconate aldolase (EDA), EC 4.1.2.14, 4.1.2.55
   2-Dehydro-3-deoxy-D-gluconate 6-phosphate → Glyceraldehyde 3-phosphate + Pyruvate  (cytosol)
   Rhea 17089, 17090; KEGG R05605; MetaNetX MNXR97897

3. Transaldolase (TALA), EC 2.2.1.2
   Glyceraldehyde 3-phosphate + Sedoheptulose 7-phosphate ⇌ D-Erythrose 4-phosphate + D-Fructose 6-phosphate  (cytosol)
   Genes: JX_bin_27_GM001424
   Rhea 17053, 17054; KEGG R01827; MetaNetX MNXR104715

4. Sedoheptulose 1,7-bisphosphate D-glyceraldehyde-3-phosphate-lyase (FBA3), EC 4.1.2.13
   Sedoheptulose 1,7-bisphosphate ⇌ Dihydroxyacetone phosphate + D-Erythrose 4-phosphate  (cytosol)
   Genes: JX_bin_27_GM001425
   Rhea 30167, 30168; KEGG R01829; MetaNetX MNXR99461

5. Transketolase (TKT2), EC 2.2.1.1
   D-Erythrose 4-phosphate + D-Xylulose 5-phosphate ⇌ D-Fructose 6-phosphate + Glyceraldehyde 3-phosphate  (cytosol)
   Genes: JX_bin_27_GM001478 or JX_bin_27_GM001479 or (JX_bin_27_GM001478 and JX_bin_27_GM001479)
   Rhea 27626, 27627; KEGG R01830; MetaNetX MNXR104869

6. Transketolase (TKT1), EC 2.2.1.1
   Alpha-D-Ribose 5-phosphate + D-Xylulose 5-phosphate ⇌ Glyceraldehyde 3-phosphate + Sedoheptulose 7-phosphate  (cytosol)
   Genes: JX_bin_27_GM001478 or JX_bin_27_GM001479 or (JX_bin_27_GM001478 and JX_bin_27_GM001479)
   MetaNetX MNXR104868

7. Phosphofructokinase (s7p) (PFK_3), EC 2.7.1.11
   ATP + Sedoheptulose 7-phosphate → ADP + H+ + Sedoheptulose 1,7-bisphosphate  (cytosol)
   Genes: JX_bin_27_GM000473
   Rhea 31443, 31444; KEGG R01843; MetaNetX MNXR102510

8. Ribose-5-phosphate isomerase (RPI), EC 5.3.1.6
   Alpha-D-Ribose 5-phosphate ⇌ D-Ribulose 5-phosphate  (cytosol)
   Genes: JX_bin_27_GM000855
   MetaNetX MNXR104084

9. Ribulose 5-phosphate 3-epimerase (RPE), EC 5.1.3.1
   D-Ribulose 5-phosphate ⇌ D-Xylulose 5-phosphate  (cytosol)
   Genes: JX_bin_27_GM000586
   Rhea 13677, 13678; KEGG R01529; MetaNetX MNXR104083

10. Phosphogluconate dehydrogenase (GND), EC 1.1.1.351, 1.1.1.44
   6-Phospho-D-gluconate + NADP+ → CO2 + NADPH + D-Ribulose 5-phosphate  (cytosol)

Genes: JX_bin_27_GM001584, JX_bin_27_GM001425, JX_bin_27_GM000473, JX_bin_27_GM000586, JX_bin_27_GM000855, JX_bin_27_GM001424, JX_bin_27_GM001478, JX_bin_27_GM001479